One subsystem of AGORA2 Staphylococcus aureus M0213, a genome-scale metabolic model of Staphylococcus aureus M0213, version 2.01: 19 reactions and 20 genes.

1. Methyltransferase, EC 2.1.1.-
   5 Methyltetrahydropteroyltri L glutamate + S-Adenosyl-L-homocysteine + H+ ⇌ S-Adenosyl-L-methionine + Tetrahydropteroyltri L glutamate  (cytosol)
   Genes: B955_RS09880

2. S-adenosylhomocysteine nucleosidase reversible, EC 3.2.2.9
   S-Adenosyl-L-homocysteine + H2O ⇌ Adenine + S-Ribosyl-L-homocysteine  (cytosol)
   Genes: B955_RS15800 and B955_RS15800

3. S-ribosylhomocysteine cleavage enzyme, EC 4.4.1.21
   S-Ribosyl-L-homocysteine → 4,5-dihydroxy-2,3-pentanedione + L-homocysteine  (cytosol)
   Genes: B955_RS05360

4. Cystathionine Beta-Synthase, EC 4.2.1.22
   L-homocysteine + L-serine → L-cystathionine + H2O  (cytosol)
   Genes: 1224922.3.1267_8.peg or 1224922.3.1322_5.peg

5. Cystathionine G-Lyase, EC 4.4.1.1
   L-cystathionine + H2O → 2-Oxobutanoate + L-cysteine + Ammonium  (cytosol)
   Genes: B955_RS10260

6. O-succinylhomoserine lyase (elimination), reversible, EC 4.2.99.9
   H2O + O-Succinyl-L-homoserine ⇌ 2-Oxobutanoate + H+ + Ammonium + Succinate  (cytosol)
   Genes: B955_RS09895

7. O-succinylhomoserine lyase reversible, EC 4.2.99.9
   L-cysteine + O-Succinyl-L-homoserine ⇌ L-cystathionine + H+ + Succinate  (cytosol)
   Genes: B955_RS09895

8. cystathionine b-lyase, EC 4.4.1.8
   L-cystathionine + H2O → L-homocysteine + Ammonium + Pyruvate  (cytosol)
   Genes: B955_RS09890

9. Methionine Synthase, EC 2.1.1.13
   5-Methyltetrahydrofolate + L-homocysteine → H+ + L-methionine + 5,6,7,8-Tetrahydrofolate  (cytosol)

10. Methionine Adenosyltransferase, EC 2.5.1.6
   ATP + H2O + L-methionine → S-Adenosyl-L-methionine + phosphate + Diphosphate  (cytosol)
   Genes: B955_RS16710

11. L-methionine-S-oxide reductase, reversible, EC 1.8.4.13, 1.8.4.14
   L-Methionine Sulfoxide + Reduced thioredoxin ⇌ H2O + L-methionine + Oxidized thioredoxin  (cytosol)
   Genes: B955_RS14960 or B955_RS07940

12. cysteine synthase (Thiosulfate), EC 2.5.1.47
   O-Acetyl-L-serine + Reduced thioredoxin + thiosulfate(2-) ⇌ Acetate + L-cysteine + H+ + Sulfite + Oxidized thioredoxin  (cytosol)
   Genes: B955_RS08715 or B955_RS10520

13. Cysteine Desulfhydrase, EC 4.4.1.1
   L-cysteine + H2O → Hydrogen sulfide + Ammonium + Pyruvate  (cytosol)
   Genes: B955_RS10260 or B955_RS09890

14. cysteine synthase, EC 2.5.1.47
   O-Acetyl-L-serine + Hydrogen sulfide → Acetate + L-cysteine + H+  (cytosol)
   Genes: 1224922.3.1267_8.peg or 1224922.3.1322_5.peg

15. O-Acetyl-L-homoserine succinate-lyase (adding cysteine), EC 2.5.1.48
   O-Acetyl-L-homoserine + L-cysteine → Acetate + L-cystathionine + H+  (cytosol)
   Genes: 1224922.3.1193.peg

16. 5 methyltetrahydropteroyltriglutamate homocysteine S methyltransferase, EC 2.1.1.14
   5 Methyltetrahydropteroyltri L glutamate + L-homocysteine → L-methionine + Tetrahydropteroyltri L glutamate  (cytosol)
   Genes: 1224922.3.1190_18.peg

17. homoserine O-trans-acetylase, EC 2.3.1.31
   Acetyl-CoA + L-homoserine ⇌ O-Acetyl-L-homoserine + CoA  (cytosol)
   Genes: 1224922.3.856.peg

18. Serine acetyltransferase (EC 2.3.1.30)
   Acetyl-CoA + L-serine → O-Acetyl-L-serine + CoA  (cytosol)
   Genes: 1224922.3.1339_1.peg or 1224922.3.2186_3.peg

19. L-Serine Ammonia-Lyase Ec:4.3.1.17
   L-serine → Ammonium + Pyruvate  (cytosol)
   Genes: B955_RS07290 and B955_RS07295

Genes: B955_RS09880, B955_RS15800, B955_RS10260, B955_RS09890, 1224922.3.1267_8.peg, 1224922.3.1322_5.peg, B955_RS08715, B955_RS10520, 1224922.3.856.peg, B955_RS16710, 1224922.3.1193.peg, B955_RS14960, B955_RS07940, 1224922.3.1190_18.peg, B955_RS05360, 1224922.3.1339_1.peg, 1224922.3.2186_3.peg, B955_RS09895, B955_RS07290, B955_RS07295

Subsystem: Methionine and cysteine metabolism